mitoMAP (inclusive Mouse-GEM GPR patch) (james-os/Metabolic-pipeline): Mitochondrial transporters - characterised
Organism: Mus musculus
30 reactions and 42 genes.

1. SUCCt2m Dicarboxylate carrier (DIC) - antiport succinate for phosphate
   Orthophosphate [mitochondrion] + Succinate [cytosol] ⇌ Orthophosphate [cytosol] + Succinate [mitochondrion]
   Genes: Slc25a10 or ENSG00000183048

2. r0830 Dicarboxylate carrier (DIC) - antiport succinate for sulfite
   Sulfite [mitochondrion] + Succinate [cytosol] ⇌ Sulfite [cytosol] + Succinate [mitochondrion]
   Genes: Slc25a10 or ENSG00000183048

3. MALSO3tm Dicarboxylate carrier (DIC) - antiport malate for sulfite
   (S)-Malate [cytosol] + Sulfite [mitochondrion] ⇌ (S)-Malate [mitochondrion] + Sulfite [cytosol]
   Genes: Slc25a10 or ENSG00000183048

4. MALtm Dicarboxylate carrier (DIC) - antiport malate for phosphate
   (S)-Malate [cytosol] + Orthophosphate [mitochondrion] ⇌ (S)-Malate [mitochondrion] + Orthophosphate [cytosol]
   Genes: Slc25a10 or ENSG00000183048

5. MALTSULtm Dicarboxylate carrier (DIC) - antiport malate for thiosulfate
   (S)-Malate [cytosol] + Thiosulfate [mitochondrion] ⇌ (S)-Malate [mitochondrion] + Thiosulfate [cytosol]
   Genes: Slc25a10 or ENSG00000183048

6. MALSO4tm Dicarboxylate carrier (DIC) - antiport malate for sulfate
   (S)-Malate [cytosol] + Sulfate [mitochondrion] ⇌ (S)-Malate [mitochondrion] + Sulfate [cytosol]
   Genes: Slc25a10 or ENSG00000183048

7. SUCCt3m mitoMap Dicarboxylate carrier (DIC) - antiport succinate for malate
   (S)-Malate [mitochondrion] + Succinate [cytosol] ⇌ (S)-Malate [cytosol] + Succinate [mitochondrion]
   Genes: Slc25a10 or ENSG00000183048

8. CITtamB Citrate Carrier (CIC) - Citrate for Malate
   Proton Motive Force [cytosol] + Citrate [mitochondrion] + H [cytosol] + (S)-Malate [cytosol] → Proton Motive Force [mitochondrion] + Citrate [cytosol] + H [mitochondrion] + (S)-Malate [mitochondrion]
   Genes: Gsr or ENSG00000100075

9. PIt2mB mitoMap Phosphate carrier (PIC) - Symport phosphate and H+ together
   0.18 Proton Motive Force [cytosol] + H [cytosol] + Orthophosphate [cytosol] ⇌ 0.18 Proton Motive Force [mitochondrion] + H [mitochondrion] + Orthophosphate [mitochondrion]
   Genes: Slc25a3 or ENSG00000075415

10. ATPtmB mitoMap ADP/ATP carrier - antiport ATP for ADP
   0.82 Proton Motive Force [cytosol] + ADP [cytosol] + ATP [mitochondrion] ⇌ 0.82 Proton Motive Force [mitochondrion] + ADP [mitochondrion] + ATP [cytosol]
   Genes: ENSG00000151729 or Slc25a5 or Slc25a4 or ENSG00000005022 or ENSG00000169100

11. COAtmB mitoMap CoA carrier (CoAPC) - antiport CoA for AMP
   1.64 Proton Motive Force [mitochondrion] + AMP [mitochondrion] + CoA [cytosol] → 1.64 Proton Motive Force [cytosol] + AMP [cytosol] + CoA [mitochondrion]
   Genes: (Slc25a42 or ENSG00000181035) or Slc25a16 Closed in the default model.

12. r0913 Citrate Carrier (CIC) - Isocitrate for Malate
   Proton Motive Force [cytosol] + H [cytosol] + Isocitrate [mitochondrion] + (S)-Malate [cytosol] → Proton Motive Force [mitochondrion] + H [mitochondrion] + Isocitrate [cytosol] + (S)-Malate [mitochondrion]
   Genes: Slc25a1 or ENSG00000100075

13. COAtmC mitoMap CoA carrier (CoAPC) - antiport CoA for ADP
   0.82 Proton Motive Force [mitochondrion] + ADP [mitochondrion] + CoA [cytosol] → 0.82 Proton Motive Force [cytosol] + ADP [cytosol] + CoA [mitochondrion]
   Genes: (Slc25a42 or ENSG00000181035) or Slc25a16 Closed in the default model.

14. CITtbm Citrate Carrier (CIC) - Citrate for PEP
   Proton Motive Force [cytosol] + Citrate [cytosol] + H [cytosol] + Phosphoenolpyruvate [mitochondrion] → Proton Motive Force [mitochondrion] + Citrate [mitochondrion] + H [mitochondrion] + Phosphoenolpyruvate [cytosol]
   Genes: Slc25a1 or ENSG00000100075

15. ORNt4mB mitoMap Ornithine carrier (ORC1) - antiport ornithine for citrulline
   0.82 Proton Motive Force [cytosol] + L-Citrulline [mitochondrion] + L-Ornithine [cytosol] ⇌ 0.82 Proton Motive Force [mitochondrion] + L-Citrulline [cytosol] + L-Ornithine [mitochondrion]
   Genes: (Slc25a15 or ENSG00000102743) or Slc25a2

16. r2398B mitoMap Ornithine carrier (ORC1) - antiport lysine for citrulline
   0.82 Proton Motive Force [cytosol] + L-Citrulline [mitochondrion] + L-Lysine [cytosol] ⇌ 0.82 Proton Motive Force [mitochondrion] + L-Citrulline [cytosol] + L-Lysine [mitochondrion]
   Genes: (Slc25a15 or ENSG00000102743) or Slc25a2

17. r2402B mitoMap Ornithine carrier (ORC1) - arginine for citrulline
   0.82 Proton Motive Force [cytosol] + L-Arginine [cytosol] + L-Citrulline [mitochondrion] ⇌ 0.82 Proton Motive Force [mitochondrion] + L-Arginine [mitochondrion] + L-Citrulline [cytosol]
   Genes: (Slc25a15 or ENSG00000102743) or Slc25a2

18. LYStmB mitoMap Basic amino acid carrier (hBAC) - lysine
   0.82 Proton Motive Force [cytosol] + L-Lysine [cytosol] ⇌ 0.82 Proton Motive Force [mitochondrion] + L-Lysine [mitochondrion]
   Genes: ((Slc25a29 or ENSG00000197119) or Slc25a15) or Slc25a2

19. ORNt3mB mitoMap Basic amino acid carrier (hBAC) - ornithine
   0.82 Proton Motive Force [mitochondrion] + L-Ornithine [mitochondrion] ⇌ 0.82 Proton Motive Force [cytosol] + L-Ornithine [cytosol]
   Genes: ((Slc25a29 or ENSG00000197119) or Slc25a15) or Slc25a2

20. r0917 Citrate Carrier (CIC) - Citrate for Isocitrate
   Proton Motive Force [cytosol] + Citrate [cytosol] + H [cytosol] + Isocitrate [mitochondrion] → Proton Motive Force [mitochondrion] + Citrate [mitochondrion] + H [mitochondrion] + Isocitrate [cytosol]
   Genes: Slc25a1 or ENSG00000100075

21. ARGtmB mitoMap Basic amino acid carrier (hBAC) - arginine
   0.82 Proton Motive Force [cytosol] + L-Arginine [cytosol] ⇌ 0.82 Proton Motive Force [mitochondrion] + L-Arginine [mitochondrion]
   Genes: ((Slc25a29 or ENSG00000197119) or Slc25a15) or Slc25a2

22. ACACt2mB mitoMap Pyruvate Carrier - Acetoacetate transport via proton symport
   0.18 Proton Motive Force [mitochondrion] + Acetoacetate [cytosol] + H [cytosol] ⇌ 0.18 Proton Motive Force [cytosol] + Acetoacetate [mitochondrion] + H [mitochondrion]
   Genes: ((Mpc1 and Mpc2) or (ENSG00000060762 and ENSG00000143158)) or Slc16a1

23. r0917b mitoMap Citrate Carrier (CIC) - Citrate for Isocitrate
   Proton Motive Force [cytosol] + Citrate [mitochondrion] + H [cytosol] + Isocitrate [cytosol] → Proton Motive Force [mitochondrion] + Citrate [cytosol] + H [mitochondrion] + Isocitrate [mitochondrion]
   Genes: Slc25a1 or ENSG00000100075

24. FE2tm MitoFerrin carrier
   1.64 Proton Motive Force [cytosol] + Fe2 [cytosol] ⇌ 1.64 Proton Motive Force [mitochondrion] + Fe2 [mitochondrion]
   Genes: ((Slc25a37 or Slc25a28 or ENSG00000147454 or ENSG00000155287) or Aldh1l1) or Aldh1l2

25. HtmB mitoMap UCP uncoupling protein - Proton Cyto to Proton Mito
   Proton Motive Force [cytosol] + H [cytosol] → Proton Motive Force [mitochondrion] + H [mitochondrion]
   Genes: (((Ucp2 or Ucp3 or Ucp1) or (ENSG00000175567 or ENSG00000175564 or ENSG00000109424)) or Slc25a14) or Slc25a27

26. GLUt2mB mitoMap Glutamate Carrier (GC2) - Symport L-glutamate with proton together
   0.18 Proton Motive Force [cytosol] + L-Glutamate [cytosol] + H [cytosol] → 0.18 Proton Motive Force [mitochondrion] + L-Glutamate [mitochondrion] + H [mitochondrion]
   Genes: (Slc25a18 or ENSG00000182902) or Slc25a22

27. PYRt2m Pyruvate Carrier - pyruvate transport via proton symport
   0.18 Proton Motive Force [cytosol] + H [cytosol] + Pyruvate [cytosol] → 0.18 Proton Motive Force [mitochondrion] + H [mitochondrion] + Pyruvate [mitochondrion]
   Genes: (Mpc1 and Mpc2) or (ENSG00000060762 and ENSG00000143158)

28. r0830B mitoMap Dicarboxylate carrier (DIC) - antiport succinate for thiosulfate
   Succinate [cytosol] + Thiosulfate [mitochondrion] ⇌ Succinate [mitochondrion] + Thiosulfate [cytosol]
   Genes: Slc25a10 or ENSG00000183048

29. r0829 Dicarboxylate carrier (DIC) - antiport succinate for sulfate
   Sulfate [mitochondrion] + Succinate [cytosol] ⇌ Sulfate [cytosol] + Succinate [mitochondrion]
   Genes: Slc25a10 or ENSG00000183048

30. r1427 Basic amino acid carrier (hBAC) - L-histidine
   L-Histidine [cytosol] ⇌ L-Histidine [mitochondrion]
   Genes: (Slc25a29 or ENSG00000197119) or Slc25a2